A KEGG organism pathway
Organism: Brucella canis Oliveri (Prokaryotes > Bacteria > Alphaproteobacteria > Brucella)
Projected from a reference pathway through KEGG orthologs, so not all of it need apply to this organism.

## Reaction sequence 1
1. L-Aspartate => 4-Phospho-L-aspartate. ATP + L-Aspartate <=> ADP + 4-Phospho-L-aspartate (R00480, EC 2.7.2.4). Catalysed by aspartate kinase: BCOUA_I1871.
2. 4-Phospho-L-aspartate => L-Aspartate 4-semialdehyde. L-Aspartate 4-semialdehyde + Orthophosphate + NADP+ <=> 4-Phospho-L-aspartate + NADPH + H+ (R02291, EC 1.2.1.11). Catalysed by aspartate-semialdehyde dehydrogenase: asd (BCOUA_II0887).
3. L-Aspartate 4-semialdehyde => (2S,4S)-4-Hydroxy-2,3,4,5-tetrahydrodipicolinate. L-Aspartate 4-semialdehyde + Pyruvate <=> (2S,4S)-4-Hydroxy-2,3,4,5-tetrahydrodipicolinate + H2O (R10147, EC 4.3.3.7). Catalysed by 4-hydroxy-tetrahydrodipicolinate synthase: dapA (BCOUA_I0646), BCOUA_II0406.
4. (2S,4S)-4-Hydroxy-2,3,4,5-tetrahydrodipicolinate => 2,3,4,5-Tetrahydrodipicolinate. 2,3,4,5-Tetrahydrodipicolinate + NAD+ + H2O <=> (2S,4S)-4-Hydroxy-2,3,4,5-tetrahydrodipicolinate + NADH + H+ (R04198, EC 1.17.1.8). Catalysed by 4-hydroxy-tetrahydrodipicolinate reductase: dapB (BCOUA_II1051). Alternatively: 2,3,4,5-Tetrahydrodipicolinate + NADP+ + H2O <=> (2S,4S)-4-Hydroxy-2,3,4,5-tetrahydrodipicolinate + NADPH + H+ (R04199, EC 1.17.1.8). Catalysed by 4-hydroxy-tetrahydrodipicolinate reductase: dapB.
5. 2,3,4,5-Tetrahydrodipicolinate => N-Succinyl-2-L-amino-6-oxoheptanedioate. Succinyl-CoA + 2,3,4,5-Tetrahydrodipicolinate + H2O <=> CoA + N-Succinyl-2-L-amino-6-oxoheptanedioate (R04365, EC 2.3.1.117). Catalysed by 2,3,4,5-tetrahydropyridine-2,6-dicarboxylate N-succinyltransferase: dapD (BCOUA_II1028).
6. N-Succinyl-2-L-amino-6-oxoheptanedioate <=> N-Succinyl-LL-2,6-diaminoheptanedioate. N-Succinyl-LL-2,6-diaminoheptanedioate + 2-Oxoglutarate <=> N-Succinyl-2-L-amino-6-oxoheptanedioate + L-Glutamate (R04475, EC 2.6.1.17). Catalysed by acetylornithine/N-succinyldiaminopimelate aminotransferase: BCOUA_I0301.
7. N-Succinyl-LL-2,6-diaminoheptanedioate => LL-2,6-Diaminoheptanedioate. N-Succinyl-LL-2,6-diaminoheptanedioate + H2O <=> Succinate + LL-2,6-Diaminoheptanedioate (R02734, EC 3.5.1.18). Catalysed by succinyl-diaminopimelate desuccinylase: dapE (BCOUA_II1031).
8. LL-2,6-Diaminoheptanedioate <=> meso-2,6-Diaminoheptanedioate (R02735, EC 5.1.1.7). Catalysed by diaminopimelate epimerase: dapF (BCOUA_I1932).
9. meso-2,6-Diaminoheptanedioate => L-Lysine. meso-2,6-Diaminoheptanedioate <=> L-Lysine + CO2 (R00451, EC 4.1.1.20). Catalysed by diaminopimelate decarboxylase: lysA (BCOUA_I1983).

## Further reactions
* meso-2,6-Diaminoheptanedioate => UDP-N-acetylmuramoyl-L-alanyl-gamma-D-glutamyl-meso-2,6-diaminopimelate. ATP + UDP-N-acetylmuramoyl-L-alanyl-D-glutamate + meso-2,6-Diaminoheptanedioate <=> ADP + Orthophosphate + UDP-N-acetylmuramoyl-L-alanyl-gamma-D-glutamyl-meso-2,6-diaminopimelate (R02788, EC 6.3.2.13). Catalysed by UDP-N-acetylmuramoyl-L-alanyl-D-glutamate--2,6-diaminopimelate ligase: murE (BCOUA_I1436).
* UDP-N-acetylmuramoyl-L-alanyl-gamma-D-glutamyl-meso-2,6-diaminopimelate => UDP-N-acetylmuramoyl-L-alanyl-D-glutamyl-6-carboxy-L-lysyl-D-alanyl-D-alanine. ATP + UDP-N-acetylmuramoyl-L-alanyl-gamma-D-glutamyl-meso-2,6-diaminopimelate + D-Alanyl-D-alanine <=> ADP + Orthophosphate + UDP-N-acetylmuramoyl-L-alanyl-D-glutamyl-6-carboxy-L-lysyl-D-alanyl-D-alanine (R04617, EC 6.3.2.10). Catalysed by UDP-N-acetylmuramoyl-tripeptide--D-alanyl-D-alanine ligase: murF (BCOUA_I1435).
* L-Homoserine <=> L-Aspartate 4-semialdehyde. L-Homoserine + NAD+ <=> L-Aspartate 4-semialdehyde + NADH + H+ (R01773, EC 1.1.1.3). Catalysed by homoserine dehydrogenase: hom (BCOUA_I1274).
* L-Homoserine <=> L-Aspartate 4-semialdehyde. L-Homoserine + NADP+ <=> L-Aspartate 4-semialdehyde + NADPH + H+ (R01775, EC 1.1.1.3). Catalysed by homoserine dehydrogenase: hom.

This pathway is Lysine biosynthesis - Brucella canis Oliveri.
KEGG pathway bol00300
Class: Metabolism > Amino acid metabolism

## Modules complete in this genome
* Lysine biosynthesis, succinyl-DAP pathway, aspartate => lysine (M00016)
